One subsystem of KBase model GCF_000023885.1, a genome-scale metabolic model of Slackia heliotrinireducens DSM 20476: 14 reactions and 15 genes.
The model file names no subsystems; reactions are grouped by the subsystem or pathway that their identifiers have in BiGG, VMH, KEGG or MetaCyc, so a group may be only a fragment of its pathway.

1. ATP:oxaloacetate carboxy-lyase (transphosphorylating;phosphoenolpyruvate-forming), EC 4.1.1.49
   ATP + Oxaloacetate ⇌ ADP + CO2 + Phosphoenolpyruvate  (cytosol)
   Genes: SHEL_RS01255

2. 2-phospho-D-glycerate hydro-lyase (phosphoenolpyruvate-forming), EC 4.2.1.11
   2-Phospho-D-glycerate ⇌ H2O + Phosphoenolpyruvate  (cytosol)
   Genes: SHEL_RS09640

3. D-Glyceraldehyde-3-phosphate:NAD+ oxidoreductase(phosphorylating), EC 1.2.1.12, 1.2.1.59
   NAD + Phosphate + Glyceraldehyde3-phosphate ⇌ NADH + H+ + 1,3-Bisphospho-D-glycerate  (cytosol)
   Genes: SHEL_RS04955

4. ATP:3-phospho-D-glycerate 1-phosphotransferase, EC 2.7.2.3
   ATP + 3-Phosphoglycerate ⇌ ADP + 1,3-Bisphospho-D-glycerate  (cytosol)
   Genes: SHEL_RS04960

5. D-glyceraldehyde-3-phosphate aldose-ketose-isomerase, EC 5.3.1.1
   Glyceraldehyde3-phosphate ⇌ Glycerone-phosphate  (cytosol)
   Genes: SHEL_RS04965

6. glycogen synthase (ADPGlc), EC 2.4.1.21
   ADPglucose + glycogen(n-1) ⇌ ADP + Glycogen  (cytosol)
   Genes: SHEL_RS08335

7. ATP:beta-D-glucose 6-phosphotransferase, EC 2.7.1.1, 2.7.1.2
   ATP + beta-D-Glucose ⇌ ADP + H+ + beta-D-Glucose 6-phosphate  (cytosol)
   Genes: SHEL_RS09785

8. beta-D-Glucose 6-phosphate ketol-isomerase, EC 5.3.1.9
   beta-D-Glucose 6-phosphate ⇌ D-fructose-6-phosphate  (cytosol)
   Genes: SHEL_RS00245

9. alpha-D-Glucose 6-phosphate ketol-isomerase, EC 5.1.3.15, 5.3.1.9
   D-glucose-6-phosphate ⇌ beta-D-Glucose 6-phosphate  (cytosol)
   Genes: SHEL_RS00245

10. 2-Phospho-D-glycerate 2,3-phosphomutase, EC 5.4.2.1, 5.4.2.11, 5.4.2.12
   2-Phospho-D-glycerate ⇌ 3-Phosphoglycerate  (cytosol)
   Genes: SHEL_RS03180

11. Ethanol:NAD+ oxidoreductase, EC 1.1.1.1, 1.1.1.71
   NAD + Ethanol ⇌ NADH + H+ + Acetaldehyde  (cytosol)
   Genes: SHEL_RS00490 and SHEL_RS00050

12. Acetaldehyde:NAD+ oxidoreductase, EC 1.2.1.3, 1.2.1.5
   H2O + NAD + Acetaldehyde → NADH + Acetate + 2 H+  (cytosol)
   Genes: SHEL_RS11875

13. Acetate:CoA ligase (AMP-forming), EC 6.2.1.1
   ATP + CoA + Acetate ⇌ PPi + AMP + Acetyl-CoA + H+  (cytosol)
   Genes: SHEL_RS08595

14. pyruvate:thiamin diphosphate acetaldehydetransferase (decarboxylating), EC 1.2.4.1, 2.2.1.6, 4.1.1.1
   Pyruvate + TPP + H+ → CO2 + 2-Hydroxyethyl-ThPP  (cytosol)
   Genes: SHEL_RS00970 and SHEL_RS00975

Subsystem: Glycolysis / Gluconeogenesis